A KEGG organism pathway
Organism: Treponema peruense (Prokaryotes > Bacteria > Spirochaetota > Treponema) (part 2 of 2)
The steps and any description are KEGG's general ones. This genome's genes are matched to them by orthology.

## Further reactions
* cis-Aconitate <=> Isocitrate. Isocitrate <=> cis-Aconitate + H2O (R01900, EC 4.2.1.3). Catalysed by aconitate hydratase A / 2-methylisocitrate dehydratase: IWA51_05540.
* Chorismate <=> Prephenate (R01715, EC 5.4.99.5). Catalysed by chorismate mutase: IWA51_06165.
* Phenylpyruvate <=> L-Phenylalanine. L-Phenylalanine + 2-Oxoglutarate <=> Phenylpyruvate + L-Glutamate (R00694, EC 2.6.1.1, 2.6.1.9). Catalysed by histidinol-phosphate aminotransferase: hisC; aspartate aminotransferase: IWA51_06335.
* trans,trans-Farnesyl diphosphate <=> di-trans,poly-cis-Undecaprenyl diphosphate. trans,trans-Farnesyl diphosphate + 8 Isopentenyl diphosphate <=> di-trans,poly-cis-Undecaprenyl diphosphate + 8 Diphosphate (R06447, EC 2.5.1.31). Catalysed by undecaprenyl diphosphate synthase: uppS (IWA51_06365).
* trans,trans-Farnesyl diphosphate <=> all-trans-Octaprenyl diphosphate. trans,trans-Farnesyl diphosphate + 5 Isopentenyl diphosphate <=> all-trans-Octaprenyl diphosphate + 5 Diphosphate (R09248, EC 2.5.1.90). Catalysed by octaprenyl-diphosphate synthase: IWA51_11590.
* S-Farnesyl protein <=> Protein C-terminal S-farnesyl-L-cysteine. S-Farnesyl protein + H2O <=> Protein C-terminal S-farnesyl-L-cysteine + Peptide (R09845, EC 3.4.24.84). Catalysed by STE24 endopeptidase: IWA51_01255.
* Acyl-carrier protein + Malonyl-CoA <=> Malonyl-[acyl-carrier protein]. Malonyl-CoA + Acyl-carrier protein <=> CoA + Malonyl-[acyl-carrier protein] (R01626, EC 2.3.1.39). Catalysed by [acyl-carrier-protein] S-malonyltransferase: IWA51_09195.
* Acetate <=> Acetyl-CoA. ATP + Acetate + CoA <=> AMP + Diphosphate + Acetyl-CoA (R00235, EC 6.2.1.1). Catalysed by acetyl-CoA synthetase: IWA51_10135.
* cis-beta-D-Glucosyl-2-hydroxycinnamate <=> cis-2-Hydroxycinnamate. cis-beta-D-Glucosyl-2-hydroxycinnamate + H2O <=> cis-2-Hydroxycinnamate + D-Glucose (R04998, EC 3.2.1.21). Catalysed by beta-glucosidase: IWA51_05080, IWA51_05470.
* Malonyl-CoA <=> Dodecanoyl-[acyl-carrier protein]. Malonyl-CoA + Acetyl-CoA <=> Dodecanoyl-[acyl-carrier protein] (R11671). Catalysed by 3-oxoacyl-[acyl-carrier protein] reductase: IWA51_04905, IWA51_05950, fabG (IWA51_09190), IWA51_11235; [acyl-carrier-protein] S-malonyltransferase: IWA51_09195.
* L-Aspartate <=> Oxaloacetate. L-Aspartate + 2-Oxoglutarate <=> Oxaloacetate + L-Glutamate (R00355, EC 2.6.1.1). Catalysed by aspartate aminotransferase: IWA51_06335.
* Pyruvate <=> Phosphoenolpyruvate. ATP + Pyruvate <=> ADP + Phosphoenolpyruvate (R00200, EC 2.7.1.40). Catalysed by pyruvate kinase: pyk (IWA51_02070).
* Oxaloacetate <=> Phosphoenolpyruvate. GTP + Oxaloacetate <=> GDP + Phosphoenolpyruvate + CO2 (R00431, EC 4.1.1.32). Catalysed by phosphoenolpyruvate carboxykinase (GTP): IWA51_04055.
* Oxaloacetate <=> Phosphoenolpyruvate. ITP + Oxaloacetate <=> IDP + Phosphoenolpyruvate + CO2 (R00726, EC 4.1.1.32). Catalysed by phosphoenolpyruvate carboxykinase (GTP): IWA51_04055.
* L-Tyrosine <=> 3-(4-Hydroxyphenyl)pyruvate. L-Tyrosine + 2-Oxoglutarate <=> 3-(4-Hydroxyphenyl)pyruvate + L-Glutamate (R00734, EC 2.6.1.1, 2.6.1.9). Catalysed by histidinol-phosphate aminotransferase: hisC; aspartate aminotransferase: IWA51_06335.
* Dimethylallyl diphosphate <=> tRNA containing 6-isopentenyladenosine. Dimethylallyl diphosphate + tRNA adenine <=> Diphosphate + tRNA containing 6-isopentenyladenosine (R01122, EC 2.5.1.75). Catalysed by tRNA dimethylallyltransferase: miaA (IWA51_06820), miaA (IWA51_07905).
* Dimethylallyl diphosphate <=> 1-Hydroxy-2-methyl-2-butenyl 4-diphosphate. Dimethylallyl diphosphate + 2 Oxidized ferredoxin + H2O <=> 1-Hydroxy-2-methyl-2-butenyl 4-diphosphate + 2 Reduced ferredoxin + 2 H+ (R08210, EC 1.17.7.4). Catalysed by 4-hydroxy-3-methylbut-2-en-1-yl diphosphate reductase: ispH.
* L-Valine <=> 3-Methyl-2-oxobutanoic acid. L-Valine + Pyruvate <=> 3-Methyl-2-oxobutanoic acid + L-Alanine (R01215, EC 2.6.1.66). Catalysed by valine--pyruvate aminotransferase: IWA51_04735.
* L-Glutamate <=> 2-Oxoglutarate. 2 L-Glutamate + NADP+ <=> L-Glutamine + 2-Oxoglutarate + NADPH + H+ (R00114, EC 1.4.1.13). Catalysed by glutamate synthase (NADPH) large chain: gltB (IWA51_11510); glutamate synthase (NADPH) small chain: gltA (IWA51_01110), IWA51_11505.
* L-Glutamate <=> L-Glutamyl 5-phosphate. ATP + L-Glutamate <=> ADP + L-Glutamyl 5-phosphate (R00239, EC 2.7.2.11). Catalysed by glutamate 5-kinase: proB (IWA51_00290).
* L-Glutamate <=> N-Acetyl-L-glutamate. Acetyl-CoA + L-Glutamate <=> CoA + N-Acetyl-L-glutamate (R00259, EC 2.3.1.1). Catalysed by glutamate N-acetyltransferase / amino-acid N-acetyltransferase: argJ (IWA51_04325); amino-acid N-acetyltransferase: argA (IWA51_12520).
* N-Acetyl-L-glutamate <=> N-Acetyl-L-glutamate 5-phosphate. ATP + N-Acetyl-L-glutamate <=> ADP + N-Acetyl-L-glutamate 5-phosphate (R02649, EC 2.7.2.8). Catalysed by acetylglutamate kinase: argB (IWA51_04330).
* 3-Phospho-D-glycerate <=> 3-Phospho-D-glyceroyl phosphate. ATP + 3-Phospho-D-glycerate <=> ADP + 3-Phospho-D-glyceroyl phosphate (R01512, EC 2.7.2.3). Catalysed by phosphoglycerate kinase: IWA51_08800.
* 3-Phospho-D-glycerate <=> 3-Phosphonooxypyruvate. 3-Phospho-D-glycerate + NAD+ <=> 3-Phosphonooxypyruvate + NADH + H+ (R01513, EC 1.1.1.95). Catalysed by D-3-phosphoglycerate dehydrogenase / 2-oxoglutarate reductase: IWA51_10980.
* L-Serine <=> Pyruvate. L-Serine <=> Pyruvate + Ammonia (R00220, EC 4.3.1.17). Catalysed by L-serine dehydratase: sdaAB (IWA51_02130), sdaAA (IWA51_02135).
* L-Serine <=> O-Phospho-L-serine. O-Phospho-L-serine + H2O <=> L-Serine + Orthophosphate (R00582, EC 3.1.3.3). Catalysed by phosphoserine / homoserine phosphotransferase: thrH.
* O-Phospho-L-serine <=> 3-Phosphonooxypyruvate. O-Phospho-L-serine + 2-Oxoglutarate <=> 3-Phosphonooxypyruvate + L-Glutamate (R04173, EC 2.6.1.52). Catalysed by phosphoserine aminotransferase: serC (IWA51_10975).
* L-Cystathionine <=> L-Homocysteine. L-Cystathionine + H2O <=> L-Homocysteine + Ammonia + Pyruvate (R01286, EC 4.4.1.13). Catalysed by cysteine-S-conjugate beta-lyase: IWA51_10540.
* L-Homocysteine <=> L-Methionine. 5-Methyltetrahydrofolate + L-Homocysteine <=> Tetrahydrofolate + L-Methionine (R00946, EC 2.1.1.13). Catalysed by 5-methyltetrahydrofolate--homocysteine methyltransferase: IWA51_09335.
* 2-(2'-Methylthio)ethylmalic acid <=> 3-(2'-Methylthio)ethylmalic acid (R08620, EC 4.2.1.170). Catalysed by 3-isopropylmalate/(R)-2-methylmalate dehydratase large subunit: IWA51_07325.
* 2-Oxo-5-methylthiopentanoic acid <=> Homomethionine. 2-Oxo-5-methylthiopentanoic acid + L-Amino acid <=> Homomethionine + 2-Oxo acid (R08622, EC 2.6.1.-). Catalysed by branched-chain amino acid aminotransferase: IWA51_08820.
* 2-Phospho-D-glycerate <=> 3-Phospho-D-glycerate (R01518, EC 5.4.2.12). Catalysed by 2,3-bisphosphoglycerate-independent phosphoglycerate mutase: IWA51_09365.
* Ammonia <=> L-Glutamine. L-Glutamine + H2O <=> L-Glutamate + Ammonia (R00256, EC 6.3.5.5). Catalysed by carbamoyl-phosphate synthase large subunit: carB; carbamoyl-phosphate synthase small subunit: carA.
* L-Proline <=> (S)-1-Pyrroline-5-carboxylate. L-Proline + NAD+ <=> (S)-1-Pyrroline-5-carboxylate + NADH + H+ (R01248, EC 1.5.1.2). Catalysed by pyrroline-5-carboxylate reductase: proC (IWA51_00285).
* L-Proline <=> (S)-1-Pyrroline-5-carboxylate. L-Proline + NADP+ <=> (S)-1-Pyrroline-5-carboxylate + NADPH + H+ (R01251, EC 1.5.1.2). Catalysed by pyrroline-5-carboxylate reductase: proC.
* Phosphatidate <=> CDP-diacylglycerol. CTP + Phosphatidate <=> Diphosphate + CDP-diacylglycerol (R01799, EC 2.7.7.41). Catalysed by phosphatidate cytidylyltransferase: IWA51_06360.
* Phosphatidate <=> 1-Acyl-sn-glycerol 3-phosphate. Phosphatidate + CoA <=> 1-Acyl-sn-glycerol 3-phosphate + Acyl-CoA (R02241, EC 2.3.1.51). Catalysed by 1-acyl-sn-glycerol-3-phosphate acyltransferase: IWA51_04975.
* ADP <=> ATP. ATP + NDP <=> ADP + Nucleoside triphosphate (R00331, EC 2.7.4.6). Catalysed by nucleoside-diphosphate kinase: ndk (IWA51_03855).
* L-Glutamate 5-semialdehyde <=> L-Glutamyl 5-phosphate. L-Glutamate 5-semialdehyde + Orthophosphate + NADP+ <=> L-Glutamyl 5-phosphate + NADPH + H+ (R03313, EC 1.2.1.41). Catalysed by glutamate-5-semialdehyde dehydrogenase: IWA51_00295.
* N-Acetyl-L-glutamate 5-semialdehyde <=> N-Acetyl-L-glutamate 5-phosphate. N-Acetyl-L-glutamate 5-semialdehyde + Orthophosphate + NADP+ <=> N-Acetyl-L-glutamate 5-phosphate + NADPH + H+ (R03443, EC 1.2.1.38). Catalysed by N-acetyl-gamma-glutamyl-phosphate reductase: IWA51_09435.
* L-Ornithine <=> Putrescine. L-Ornithine <=> Putrescine + CO2 (R00670, EC 4.1.1.17). Catalysed by ornithine decarboxylase: IWA51_11240.
* sn-Glycerol 3-phosphate <=> Glycerone phosphate. sn-Glycerol 3-phosphate + NAD+ <=> Glycerone phosphate + NADH + H+ (R00842, EC 1.1.1.94). Catalysed by glycerol-3-phosphate dehydrogenase (NAD(P)+): IWA51_03655.
* sn-Glycerol 3-phosphate <=> Glycerone phosphate. sn-Glycerol 3-phosphate + NADP+ <=> Glycerone phosphate + NADPH + H+ (R00844, EC 1.1.1.94). Catalysed by glycerol-3-phosphate dehydrogenase (NAD(P)+): IWA51_03655.
* D-Ribulose 5-phosphate <=> D-Xylulose 5-phosphate (R01529, EC 5.1.3.1). Catalysed by ribulose-phosphate 3-epimerase: rpe (IWA51_08010).
* D-Fructose 6-phosphate <=> D-Fructose 1,6-bisphosphate. ATP + D-Fructose 6-phosphate <=> ADP + D-Fructose 1,6-bisphosphate (R00756, EC 2.7.1.11). Catalysed by 6-phosphofructokinase 1: IWA51_02530; ATP-dependent phosphofructokinase / diphosphate-dependent phosphofructokinase: IWA51_03140, IWA51_08900.
* D-Fructose 1,6-bisphosphate <=> Glycerone phosphate + D-Glyceraldehyde 3-phosphate (R01068, EC 4.1.2.13). Catalysed by fructose-bisphosphate aldolase, class II: IWA51_08255.
* D-Glyceraldehyde 3-phosphate <=> Glycerone phosphate (R01015, EC 5.3.1.1). Catalysed by triosephosphate isomerase (TIM): IWA51_08795.
* D-Glyceraldehyde 3-phosphate <=> 3-Phospho-D-glyceroyl phosphate. D-Glyceraldehyde 3-phosphate + Orthophosphate + NAD+ <=> 3-Phospho-D-glyceroyl phosphate + NADH + H+ (R01061, EC 1.2.1.12). Catalysed by glyceraldehyde 3-phosphate dehydrogenase (phosphorylating): gap (IWA51_03970).
* D-Glyceraldehyde 3-phosphate + D-Fructose 6-phosphate <=> D-Erythrose 4-phosphate + D-Xylulose 5-phosphate. D-Fructose 6-phosphate + D-Glyceraldehyde 3-phosphate <=> D-Erythrose 4-phosphate + D-Xylulose 5-phosphate (R01067, EC 2.2.1.1). Catalysed by transketolase: tkt (IWA51_04255).
* D-Glyceraldehyde 3-phosphate + Sedoheptulose 7-phosphate <=> D-Xylulose 5-phosphate + D-Ribose 5-phosphate. Sedoheptulose 7-phosphate + D-Glyceraldehyde 3-phosphate <=> D-Ribose 5-phosphate + D-Xylulose 5-phosphate (R01641, EC 2.2.1.1). Catalysed by transketolase: tkt.
* D-Ribose 5-phosphate <=> 5-Phospho-alpha-D-ribose 1-diphosphate. ATP + D-Ribose 5-phosphate <=> AMP + 5-Phospho-alpha-D-ribose 1-diphosphate (R01049, EC 2.7.6.1). Catalysed by ribose-phosphate pyrophosphokinase: prs (IWA51_09460).
* D-Ribose 5-phosphate <=> D-Ribulose 5-phosphate (R01056, EC 5.3.1.6). Catalysed by ribose 5-phosphate isomerase A: rpiA (IWA51_02345).
* D-Glyceraldehyde 3-phosphate + Sedoheptulose 7-phosphate <=> D-Erythrose 4-phosphate + D-Fructose 6-phosphate. Sedoheptulose 7-phosphate + D-Glyceraldehyde 3-phosphate <=> D-Erythrose 4-phosphate + D-Fructose 6-phosphate (R08575, EC 2.2.1.2). Catalysed by transaldolase: IWA51_03770.
* D-Fructose 6-phosphate <=> D-Fructose 1,6-bisphosphate. Diphosphate + D-Fructose 6-phosphate <=> Orthophosphate + D-Fructose 1,6-bisphosphate (R00764, EC 2.7.1.90). Catalysed by ATP-dependent phosphofructokinase / diphosphate-dependent phosphofructokinase: IWA51_03140, IWA51_08900.
* Indole <=> L-Tryptophan. L-Serine + Indole <=> L-Tryptophan + H2O (R00674, EC 4.2.1.20). Catalysed by tryptophan synthase alpha chain: trpA; tryptophan synthase beta chain: trpB.
* L-Arginine <=> Urea + L-Ornithine. L-Arginine + H2O <=> L-Ornithine + Urea (R00551, EC 3.5.3.1). Catalysed by arginase: rocF (IWA51_00080).
* Prephenate <=> 3-(4-Hydroxyphenyl)pyruvate. Prephenate + NAD+ <=> 3-(4-Hydroxyphenyl)pyruvate + CO2 + NADH + H+ (R01728, EC 1.3.1.12). Catalysed by prephenate dehydrogenase: IWA51_04375.
* Isocitrate <=> Oxalosuccinate. Isocitrate + NADP+ <=> Oxalosuccinate + NADPH + H+ (R01899, EC 1.1.1.42). Catalysed by isocitrate dehydrogenase: IWA51_03345.
* Oxalosuccinate <=> 2-Oxoglutarate. Oxalosuccinate <=> 2-Oxoglutarate + CO2 (R00268, EC 1.1.1.42). Catalysed by isocitrate dehydrogenase: IWA51_03345.
* (S)-Malate <=> Fumarate. (S)-Malate <=> Fumarate + H2O (R01082, EC 4.2.1.2). Catalysed by fumarate hydratase, class II: fumC (IWA51_04960).
* D-Glucose 1-phosphate <=> alpha-D-Glucose 6-phosphate (R00959, EC 5.4.2.2). Catalysed by phosphoglucomutase: IWA51_08560, IWA51_08565.
* alpha-D-Glucose 6-phosphate <=> beta-D-Glucose 6-phosphate (R02739, EC 5.3.1.9). Catalysed by glucose-6-phosphate isomerase: IWA51_03255.
* alpha-D-Glucose 6-phosphate <=> beta-D-Fructose 6-phosphate (R02740, EC 5.3.1.9). Catalysed by glucose-6-phosphate isomerase: IWA51_03255.
* alpha-D-Glucose 6-phosphate <=> D-Fructose 6-phosphate (R13199, EC 5.3.1.9). Catalysed by glucose-6-phosphate isomerase: IWA51_03255.
* D-Glucose 1-phosphate <=> D-Glucose 6-phosphate (R08639, EC 5.4.2.2). Catalysed by phosphoglucomutase: IWA51_08560, IWA51_08565.
* D-Glucose 6-phosphate <=> D-Glucose. ATP + D-Glucose <=> ADP + D-Glucose 6-phosphate (R00299, EC 2.7.1.1). Catalysed by hexokinase: IWA51_07440.
* D-Glucose 6-phosphate <=> D-Fructose 6-phosphate (R00771, EC 5.3.1.9). Catalysed by glucose-6-phosphate isomerase: IWA51_03255.
* Starch <=> D-Glucose 1-phosphate. Starch + Orthophosphate <=> Amylose + D-Glucose 1-phosphate (R02111, EC 2.4.1.1). Catalysed by glycogen phosphorylase: IWA51_03785; 4-alpha-glucanotransferase: IWA51_02505, malQ (IWA51_05185), malQ (IWA51_10855); pullulanase: IWA51_02745, IWA51_03010.
* Starch <=> Maltose + Dextrin. Starch <=> Dextrin + Maltose (R02112, EC 3.2.1.1, 3.2.1.133). Catalysed by alpha-amylase: IWA51_03030; cyclomaltodextrinase / maltogenic alpha-amylase / neopullulanase: IWA51_12165.
* Maltodextrin <=> Maltose. Maltodextrin + H2O <=> Maltose (R11262, EC 3.2.1.1, 3.2.1.133). Catalysed by alpha-amylase: IWA51_03030; cyclomaltodextrinase / maltogenic alpha-amylase / neopullulanase: IWA51_12165.
* L-Homoserine <=> O-Succinyl-L-homoserine. Succinyl-CoA + L-Homoserine <=> CoA + O-Succinyl-L-homoserine (R01777, EC 2.3.1.46). Catalysed by homoserine O-succinyltransferase/O-acetyltransferase: metA (IWA51_09165).
* O-Succinyl-L-homoserine <=> Succinate + L-Cystathionine. O-Succinyl-L-homoserine + L-Cysteine <=> L-Cystathionine + Succinate (R03260, EC 2.5.1.48). Catalysed by cystathionine gamma-synthase: IWA51_10545.
* Aminofructose 6-phosphate <=> Iminoerythrose 4-phosphate. Aminofructose 6-phosphate + D-Ribose 5-phosphate <=> Iminoerythrose 4-phosphate + Sedoheptulose 7-phosphate (R06590, EC 2.2.1.1). Catalysed by transketolase: tkt.
* AMP <=> ADP. ATP + AMP <=> 2 ADP (R00127, EC 2.7.4.3). Catalysed by adenylate kinase: IWA51_08950.
* IMP <=> 1-(5'-Phosphoribosyl)-5-formamido-4-imidazolecarboxamide. IMP + H2O <=> 1-(5'-Phosphoribosyl)-5-formamido-4-imidazolecarboxamide (R01127, EC 3.5.4.10). Catalysed by phosphoribosylaminoimidazolecarboxamide formyltransferase / IMP cyclohydrolase: IWA51_11105; IMP cyclohydrolase: IWA51_08350.
* IMP <=> Xanthosine 5'-phosphate. IMP + NAD+ + H2O <=> Xanthosine 5'-phosphate + NADH + H+ (R01130, EC 1.1.1.205). Catalysed by IMP dehydrogenase: IWA51_10125.
* Xanthosine 5'-phosphate <=> Xanthine. Xanthosine 5'-phosphate + Diphosphate <=> Xanthine + 5-Phospho-alpha-D-ribose 1-diphosphate (R02142, EC 2.4.2.22). Catalysed by xanthine phosphoribosyltransferase: IWA51_11380.
* Xanthosine 5'-phosphate <=> Xanthosine. Xanthosine 5'-phosphate + H2O <=> Xanthosine + Orthophosphate (R02719, EC 3.1.3.5). Catalysed by 5'/3'-nucleotidase: IWA51_05830.
* Xanthosine <=> Xanthine. Xanthosine + Orthophosphate <=> Xanthine + alpha-D-Ribose 1-phosphate (R02297, EC 2.4.2.1). Catalysed by purine-nucleoside phosphorylase: deoD (IWA51_05200).
* L-Asparagine <=> L-Aspartate. ATP + L-Aspartate + Ammonia <=> AMP + Diphosphate + L-Asparagine (R00483, EC 6.3.1.1). Catalysed by aspartate--ammonia ligase: IWA51_04395.
* L-Asparagine <=> L-Aspartate. ATP + L-Aspartate + L-Glutamine + H2O <=> AMP + Diphosphate + L-Asparagine + L-Glutamate (R00578, EC 6.3.5.4). Catalysed by asparagine synthase (glutamine-hydrolysing): asnB (IWA51_01125).
* (S)-Lactate <=> Pyruvate. (S)-Lactate + NAD+ <=> Pyruvate + NADH + H+ (R00703, EC 1.1.1.27). Catalysed by L-lactate dehydrogenase: IWA51_01095, IWA51_04965.
* 5-Phosphoribosylamine <=> 5-Phospho-alpha-D-ribose 1-diphosphate. 5-Phosphoribosylamine + Diphosphate + L-Glutamate <=> L-Glutamine + 5-Phospho-alpha-D-ribose 1-diphosphate + H2O (R01072, EC 2.4.2.14). Catalysed by amidophosphoribosyltransferase: IWA51_01990.
* L-Leucine <=> 4-Methyl-2-oxopentanoate. L-Leucine + 2-Oxoglutarate <=> 4-Methyl-2-oxopentanoate + L-Glutamate (R01090, EC 2.6.1.42). Catalysed by branched-chain amino acid aminotransferase: IWA51_08820.
* Butanoyl-CoA <=> Crotonoyl-CoA. Butanoyl-CoA + NAD+ <=> Crotonoyl-CoA + NADH + H+ (R01171, EC 1.3.1.44). Catalysed by enoyl-[acyl-carrier protein] reductase / trans-2-enoyl-CoA reductase (NAD+): IWA51_12260.
* alpha-D-Glucose <=> beta-D-Glucose (R01602, EC 5.1.3.3). Catalysed by aldose 1-epimerase: IWA51_06710.
* beta-D-Glucose <=> beta-D-Glucose 6-phosphate. ATP + beta-D-Glucose <=> ADP + beta-D-Glucose 6-phosphate (R01600, EC 2.7.1.1). Catalysed by hexokinase: IWA51_07440.
* Apo-[acyl-carrier protein] <=> Acyl-carrier protein. CoA + Apo-[acyl-carrier protein] <=> Adenosine 3',5'-bisphosphate + Acyl-carrier protein (R01625, EC 2.7.8.7). Catalysed by holo-[acyl-carrier protein] synthase: acpS (IWA51_07500).
* alpha-D-Glucose <=> alpha-D-Glucose 6-phosphate. ATP + alpha-D-Glucose <=> ADP + alpha-D-Glucose 6-phosphate (R01786, EC 2.7.1.1). Catalysed by hexokinase: IWA51_07440.
* N-Acetylornithine <=> N-Acetyl-L-glutamate 5-semialdehyde. N-Acetylornithine + 2-Oxoglutarate <=> N-Acetyl-L-glutamate 5-semialdehyde + L-Glutamate (R02283, EC 2.6.1.11). Catalysed by acetylornithine/N-succinyldiaminopimelate aminotransferase: IWA51_04335.
* Prunasin <=> Mandelonitrile. Prunasin + H2O <=> Mandelonitrile + D-Glucose (R02558, EC 3.2.1.21). Catalysed by beta-glucosidase: IWA51_05080, IWA51_05470.
* Prunasin <=> Amygdalin. Prunasin + D-Glucose <=> Amygdalin + H2O (R02985, EC 3.2.1.21). Catalysed by beta-glucosidase: IWA51_05080, IWA51_05470.
* 5-Phosphoribosylamine <=> 5'-Phosphoribosylglycinamide. ATP + 5-Phosphoribosylamine + Glycine <=> ADP + Orthophosphate + 5'-Phosphoribosylglycinamide (R04144, EC 6.3.4.13). Catalysed by phosphoribosylamine---glycine ligase: purD (IWA51_02600).
* 5'-Phosphoribosylglycinamide <=> 5'-Phosphoribosyl-N-formylglycinamide. 10-Formyltetrahydrofolate + 5'-Phosphoribosylglycinamide <=> Tetrahydrofolate + 5'-Phosphoribosyl-N-formylglycinamide (R04325, EC 2.1.2.2). Catalysed by phosphoribosylglycinamide formyltransferase 1: purN (IWA51_02000).
* 5'-Phosphoribosyl-N-formylglycinamide <=> 2-(Formamido)-N1-(5'-phosphoribosyl)acetamidine. ATP + 5'-Phosphoribosyl-N-formylglycinamide + L-Glutamine + H2O <=> ADP + Orthophosphate + 2-(Formamido)-N1-(5'-phosphoribosyl)acetamidine + L-Glutamate (R04463, EC 6.3.5.3). Catalysed by phosphoribosylformylglycinamidine synthase: IWA51_01695.
* 2-(Formamido)-N1-(5'-phosphoribosyl)acetamidine <=> Aminoimidazole ribotide. ATP + 2-(Formamido)-N1-(5'-phosphoribosyl)acetamidine <=> ADP + Orthophosphate + Aminoimidazole ribotide (R04208, EC 6.3.3.1). Catalysed by phosphoribosylformylglycinamidine cyclo-ligase: IWA51_01995.
* 5-Carboxyamino-1-(5-phospho-D-ribosyl)imidazole <=> 1-(5-Phospho-D-ribosyl)-5-amino-4-imidazolecarboxylate (R07405, EC 5.4.99.18). Catalysed by 5-(carboxyamino)imidazole ribonucleotide mutase: purE (IWA51_01985).
* 1-(5-Phospho-D-ribosyl)-5-amino-4-imidazolecarboxylate <=> 1-(5'-Phosphoribosyl)-5-amino-4-(N-succinocarboxamide)-imidazole. ATP + 1-(5-Phospho-D-ribosyl)-5-amino-4-imidazolecarboxylate + L-Aspartate <=> ADP + Orthophosphate + 1-(5'-Phosphoribosyl)-5-amino-4-(N-succinocarboxamide)-imidazole (R04591, EC 6.3.2.6). Catalysed by phosphoribosylaminoimidazole-succinocarboxamide synthase: IWA51_10015.
* 1-(5'-Phosphoribosyl)-5-amino-4-(N-succinocarboxamide)-imidazole <=> 1-(5'-Phosphoribosyl)-5-amino-4-imidazolecarboxamide. 1-(5'-Phosphoribosyl)-5-amino-4-(N-succinocarboxamide)-imidazole <=> Fumarate + 1-(5'-Phosphoribosyl)-5-amino-4-imidazolecarboxamide (R04559, EC 4.3.2.2). Catalysed by adenylosuccinate lyase: IWA51_02915.
* 1-(5'-Phosphoribosyl)-5-amino-4-imidazolecarboxamide <=> 1-(5'-Phosphoribosyl)-5-formamido-4-imidazolecarboxamide. 10-Formyltetrahydrofolate + 1-(5'-Phosphoribosyl)-5-amino-4-imidazolecarboxamide <=> Tetrahydrofolate + 1-(5'-Phosphoribosyl)-5-formamido-4-imidazolecarboxamide (R04560, EC 2.1.2.3). Catalysed by phosphoribosylaminoimidazolecarboxamide formyltransferase / IMP cyclohydrolase: IWA51_11105.
* D-Fructose <=> D-Fructose 6-phosphate. ATP + D-Fructose <=> ADP + D-Fructose 6-phosphate (R00760, EC 2.7.1.1, 2.7.1.4). Catalysed by hexokinase: IWA51_07440; fructokinase: IWA51_05300.
* Sucrose <=> D-Fructose. Sucrose + H2O <=> D-Fructose + D-Glucose (R00801, EC 3.2.1.20, 3.2.1.26). Catalysed by alpha-glucosidase: IWA51_12195; beta-fructofuranosidase: IWA51_05295.

## Other genes on the map
* IWA51_01330: pyruvate, phosphate dikinase [K01006; EC 2.7.9.1]

Name of this pathway: Biosynthesis of secondary metabolites - Treponema peruense
KEGG pathway tper01110

## Modules complete in this genome
* Valine/isoleucine biosynthesis, pyruvate => valine / 2-oxobutanoate => isoleucine (M00019)
* Cysteine biosynthesis, serine => cysteine (M00021)
* Shikimate pathway, phosphoenolpyruvate + erythrose-4P => chorismate (M00022)
* Threonine biosynthesis, aspartate => homoserine => threonine (M00018)
* Leucine biosynthesis, 2-oxoisovalerate => 2-oxoisocaproate (M00432)
* dTDP-L-Rha biosynthesis, Glc-1P => dTDP-L-Rha (M00793)
